A KEGG organism pathway
Organism: Acinetobacter baumannii SDF (Prokaryotes > Bacteria > other Gammaproteobacteria > Acinetobacter)
Projected from a reference pathway through KEGG orthologs, so not all of it need apply to this organism.

## Reaction sequence 1 (genes listed for only part of it)
1) L-Aspartate => Iminoaspartate. L-Aspartate + Oxygen <=> Iminoaspartate + Hydrogen peroxide (R00481, EC 1.4.3.16). Catalysed by L-aspartate oxidase: nadB (ABSDF0945).
2) Iminoaspartate => Quinolinate. Quinolinate + 2 H2O + Orthophosphate <=> Iminoaspartate + Glycerone phosphate (R04292, EC 2.5.1.72). Catalysed by quinolinate synthase: nadA (ABSDF2807).
3) Quinolinate => Nicotinate D-ribonucleotide. Nicotinate D-ribonucleotide + Diphosphate + CO2 <=> Quinolinate + 5-Phospho-alpha-D-ribose 1-diphosphate (R03348, EC 2.4.2.19). Catalysed by nicotinate-nucleotide pyrophosphorylase (carboxylating): nadC (ABSDF0056).
4) Nicotinate D-ribonucleotide <=> Deamino-NAD+. Reaction R03005. No gene is listed for this step.
5) Deamino-NAD+ => NAD+. ATP + Deamino-NAD+ + L-Glutamine + H2O <=> AMP + Diphosphate + NAD+ + L-Glutamate (R00257, EC 6.3.5.1). Catalysed by NAD+ synthase (glutamine-hydrolysing): ABSDF2577.

## Further reactions
Succinate semialdehyde => Succinate. Succinate semialdehyde + NAD+ + H2O <=> Succinate + NADH + H+ (R00713, EC 1.2.1.16). Catalysed by succinate-semialdehyde dehydrogenase / glutarate-semialdehyde dehydrogenase: gabD (ABSDF3383).
Succinate semialdehyde => Succinate. Succinate semialdehyde + NADP+ + H2O <=> Succinate + NADPH + H+ (R00714, EC 1.2.1.16, 1.2.1.79). Catalysed by succinate-semialdehyde dehydrogenase / glutarate-semialdehyde dehydrogenase: gabD.
Nicotinate D-ribonucleotide <=> Nicotinate. Nicotinate D-ribonucleotide + Diphosphate + ADP + Orthophosphate <=> Nicotinate + 5-Phospho-alpha-D-ribose 1-diphosphate + ATP + H2O + H+ (R01724, EC 6.3.4.21). Catalysed by nicotinate phosphoribosyltransferase: pncB (ABSDF3528).
Nicotinate D-ribonucleotide => Nicotinate D-ribonucleoside. Nicotinate D-ribonucleotide + H2O <=> Nicotinate D-ribonucleoside + Orthophosphate (R03346, EC 3.1.3.5). Catalysed by 5'-nucleotidase: conserved hypothetical protein (ABSDF1976); 5'/3'-nucleotidase: surE (ABSDF1130).
Deamino-NAD+ => Nicotinate D-ribonucleotide. Deamino-NAD+ + H2O <=> AMP + Nicotinate D-ribonucleotide (R03004, EC 3.6.1.22, 3.6.1.9). Catalysed by NAD+ diphosphatase: ABSDF1357; nucleoside triphosphate diphosphatase: ABSDF2937.
Nicotinamide => Nicotinate. Nicotinamide + H2O <=> Nicotinate + Ammonia (R01268, EC 3.5.1.19). Catalysed by nicotinamidase/pyrazinamidase: pncA (ABSDF3605).
NAD+ => Nicotinamide D-ribonucleotide. NAD+ + H2O <=> AMP + Nicotinamide D-ribonucleotide (R00103, EC 3.6.1.22, 3.6.1.9). Catalysed by NAD+ diphosphatase: ABSDF1357; nucleoside triphosphate diphosphatase: ABSDF2937.
NAD+ => NADP+. ATP + NAD+ <=> ADP + NADP+ (R00104, EC 2.7.1.23). Catalysed by NAD+ kinase: ABSDF1243.
NAD+ <=> NADP+. NADPH + NAD+ <=> NADP+ + NADH (R00112, EC 1.6.1.1). Catalysed by NAD(P) transhydrogenase: sthA (ABSDF1195).
NAD+ => Nicotinamide. NAD+ + Histone N6-acetyl-L-lysine + H2O <=> Nicotinamide + Histone-L-lysine + O-Acetyl-ADP-ribose + H+ (R10633, EC 2.3.1.286). Catalysed by NAD-dependent protein deacetylase/lipoamidase: npdA (ABSDF2105).
NAD+ => Nicotinamide. NAD+ + Protein N6-acetyl-L-lysine + H2O <=> Nicotinamide + Protein lysine + O-Acetyl-ADP-ribose + H+ (R10634, EC 2.3.1.286). Catalysed by NAD-dependent protein deacetylase/lipoamidase: npdA.
NAD+ <=> NADP+. NADPH + NAD+ + H+ <=> NADP+ + NADH + H+ (R13176, EC 7.1.1.1). Catalysed by proton-translocating NAD(P)+ transhydrogenase subunit alpha: pntA-2 (ABSDF2953), pntA-1 (ABSDF2954); proton-translocating NAD(P)+ transhydrogenase subunit beta: pntB (ABSDF2952).
Nicotinamide D-ribonucleotide <=> Nicotinamide. Nicotinamide D-ribonucleotide + Diphosphate <=> Nicotinamide + 5-Phospho-alpha-D-ribose 1-diphosphate (R01271, EC 2.4.2.12). Catalysed by nicotinamide phosphoribosyltransferase: ABSDF1962.
Nicotinamide D-ribonucleotide => Nicotinamide-beta-riboside. Nicotinamide D-ribonucleotide + H2O <=> Nicotinamide-beta-riboside + Orthophosphate (R02323, EC 3.1.3.5). Catalysed by 5'-nucleotidase: conserved hypothetical protein; 5'/3'-nucleotidase: surE.

This pathway is Nicotinate and nicotinamide metabolism - Acinetobacter baumannii SDF.
KEGG pathway abm00760
Class: Metabolism > Metabolism of cofactors and vitamins
